One subsystem of 2676753.3 (emmamglass/bacterialvaginosis_interactions), a genome-scale metabolic model of Bifidobacteriaceae bacterium NR043: 3 reactions and 3 genes.
The model file names no subsystems; reactions are grouped by the subsystem or pathway that their identifiers have in BiGG, VMH, KEGG or MetaCyc, so a group may be only a fragment of its pathway.
Identifiers like gva:HMPREF0424_0440 are KEGG genes, often of other species, which seem to stand in for this genome's matching genes.

- L-Glutamate ⇌ D-Glutamate in the cytosol. Glutamate Racemase (EC 5.1.1.3), encoded by gva:HMPREF0424_0440.
- UDP-N-acetylmuramoyl-L-alanine + ATP + D-Glutamate → UDP-N-acetylmuramoyl-L-alanyl-D-glutamate + ADP + Phosphate + H+ in the cytosol. UDP-N-acetylmuramoyl-L-alanine:D-glutamate ligase(ADP-forming) (EC 6.3.2.9), encoded by gva:HMPREF0424_1103.
- ATP + L-Alanine + UDP-MurNAc → UDP-N-acetylmuramoyl-L-alanine + ADP + Phosphate + H+ in the cytosol. UDP-N-acetylmuramate:L-alanine ligase (ADP-forming) (EC 6.3.2.8), encoded by gva:HMPREF0424_1100.

Genes: gva:HMPREF0424_0440, gva:HMPREF0424_1100, gva:HMPREF0424_1103

Subsystem: D-Glutamine and D-glutamate metabolism